Exchange and demand reactions in an organism or community that the file does not name
Subsystem of iCTH775 (maranasgroup/iCTH669), a genome-scale metabolic model of an organism or community that the file does not name. It holds 78 reactions.

Boundary reactions, extracellular space, leaves the system: S Adenosyl 4 methylthio 2 oxobutanoate c; D Methionine e; Adenine_e; Cytidine_e; Uridine_e; Putrescine_e; Guanosine_e; Thymidine_e; Spermidine_e; adenosylcobalamine aka vitain b12 aka coenzyme b12 aka Cobamamide; Ribose_e; CO2_e; Urea_e; L Alanine e; L Aspartate e; Glycine_e; L Isoleucine e; L Leucine e; L Lysine e; L Phenylalanine e; L Proline e; L Serine e; L Threonine e; L Valine e; Acetate_e; Formate_e; L Lactate e; H2_e; Pyruvate_e; Succinate_e; L Malate e; S S 2 3 Butanediol e; BDOH_e; 5 Oxoproline e; Isobutyl alcohol e; Fumarate_e; Xylitol_e; Ethanol_e; 1-propanol; 2 methyl 1 butanol e; Glucose equivalents; L Fucose c; D Glucose c; Sorbitol_c; D Fructose c; Citrate_c; Thiamin_e; R-pantothenate; Niacin_e; Riboflavin_e.

Boundary reactions, extracellular space, enters the system: CELB_e.

Boundary reactions, extracellular space, both ways: H plus e; NH3_e; H2O_e; Ca2 plus e; Mg_e; K plus e; Sulfate_e; Phosphate_e; iron ion (3+ charge); Na plus e.

Boundary reactions, extracellular space, closed by default: Glucose 1 phosphate e; Cellotriose_e; Cellotetraose_e; Cellopentaose_e; Cellohexaose_e; H2S_e; L Arginine e; L Asparagine e; L Cysteine e; L Glutamate e; L Glutamine e; L Histidine e; L Methionine e; L Tryptophan e; L Tyrosine e.

Boundary reactions, cytosol, closed by default: PPi_c.

Boundary reactions, cytosol, leaves the system: ITP_c.